Alistipes onderdonkii DSM 19147 (Venkateshwaran-32/microbiome_butyrate_production_research-): Lipopolysaccharide biosynthesis
Organism: Alistipes onderdonkii WAL 8169 = DSM 19147
30 reactions and 14 genes.

1. 3-deoxy-D-manno-octulosonic-acid 8-phosphate synthease, reversible, EC 2.5.1.55
   D-Arabinose 5-phosphate + H2O + Phosphoenolpyruvate ⇌ 3-Deoxy-D-manno-octulosonate 8-phosphate + phosphate  (cytoplasm)
   Genes: g.29550.CDS.2824

2. 3-deoxy-manno-octulosonate-8-phosphatase, EC 3.1.3.45
   H2O + 3-Deoxy-D-manno-octulosonate 8-phosphate → 3-Deoxy-D-manno-2-octulosonate + phosphate  (cytoplasm)
   Genes: g.29550.CDS.2897

3. 3-deoxy-manno-octulosonate cytidylyltransferase, EC 2.7.7.38
   CTP + 3-Deoxy-D-manno-2-octulosonate → CMP-3-deoxy-D-manno-octulosonate + Diphosphate  (cytoplasm)
   Genes: g.29550.CDS.2982 or g.29550.CDS.2616

4. 3-deoxy-D-manno-octulosonic acid transferase, EC 2.4.99.13
   CMP-3-deoxy-D-manno-octulosonate + KDO-lipid IV(A) ⇌ CMP + H+ + KDO(2)-lipid IV(A)  (cytoplasm)
   Genes: g.29550.CDS.3038

5. Endotoxin Synthesis (lauroyl transferase), EC 2.3.1.-
   Dodecanoyl-ACP (n-C12:0ACP) + KDO(2)-lipid IV(A) → acyl carrier protein + KDO(2)-lipid IV(A) with laurate  (cytoplasm)
   Genes: g.29550.CDS.488

6. Endotoxin Synthesis (myristoyl transferase), EC 2.3.1.-
   KDO(2)-lipid IV(A) with laurate + Myristoyl-ACP (n-C14:0ACP) → acyl carrier protein + KDO(2)-lipid (A)  (cytoplasm)
   Genes: unknown gene

7. heptosyltransferase I (LPS core synthesis), EC 2.4.1.-
   ADP-L-glycero-D-manno-heptose + KDO(2)-lipid (A) → ADP + H+ + heptosyl-kdo2-lipidA  (cytoplasm)
   Genes: unknown gene

8. heptosyltransferase II (LPS core synthesis), EC 2.4.1.-
   ADP-L-glycero-D-manno-heptose + heptosyl-kdo2-lipidA → ADP + H+ + heptosyl-heptosyl-kdo2-lipidA  (cytoplasm)
   Genes: unknown gene

9. LPS heptose kinase I (LPS core synthesis), EC 2.7.1.166
   ATP + heptosyl-heptosyl-kdo2-lipidA → ADP + H+ + phospho-heptosyl-heptosyl-kdo2-lipidA  (cytoplasm)
   Genes: unknown gene

10. heptosyltransferase III (LPS core synthesis), EC 2.4.1.-
   ADP-L-glycero-D-manno-heptose + phospho-heptosyl-heptosyl-kdo2-lipidA → ADP + H+ + heptosyl-phospho-heptosyl-heptosyl-kdo2-lipidA  (cytoplasm)
   Genes: unknown gene

11. LPS heptose kinase II (LPS core synthesis), EC 2.7.1.167
   ATP + heptosyl-phospho-heptosyl-heptosyl-kdo2-lipidA → ADP + H+ + phospho-heptosyl-phospho-heptosyl-heptosyl-kdo2-lipidA  (cytoplasm)
   Genes: unknown gene

12. 3-deoxy-D-manno-octulosonic acid transferase III (LPS core biosynthesis), EC 2.4.99.12
   CMP-3-deoxy-D-manno-octulosonate + phospho-heptosyl-phospho-heptosyl-heptosyl-kdo2-lipidA → CMP + H+ + kdo-phospho-heptosyl-phospho-heptosyl-heptosyl-kdo2-lipidA  (cytoplasm)
   Genes: unknown gene

13. rhamnosyltransferase I (LPS core biosynthesis), EC 2.4.1.-
   dTDP-L-rhamnose + kdo-phospho-heptosyl-phospho-heptosyl-heptosyl-kdo2-lipidA → dTDP + H+ + inner core oligosaccharide lipid A (E coli)  (cytoplasm)
   Genes: unknown gene

14. glucosyltransferase I (LPS core synthesis), EC 2.4.1.-
   inner core oligosaccharide lipid A (E coli) + UDPglucose → glucosyl-inner core oligosaccharide lipid A + H+ + UDP  (cytoplasm)
   Genes: unknown gene

15. galactosyltransferase I (LPS core synthesis), EC 2.4.1.-
   glucosyl-inner core oligosaccharide lipid A + UDPglucose → galactosyl-glucosyl-inner core oligosaccharide lipid A + H+ + UDP  (cytoplasm)
   Genes: unknown gene

16. glucosyltransferase II (LPS core synthesis), EC 2.4.1.-
   galactosyl-glucosyl-inner core oligosaccharide lipid A + UDPglucose → glucosyl-galactosyl-glucosyl-inner core oligosaccharide lipid A + H+ + UDP  (cytoplasm)
   Genes: unknown gene

17. glucosyltransferase III (LPS core synthesis), EC 2.4.1.-
   glucosyl-galactosyl-glucosyl-inner core oligosaccharide lipid A + UDPglucose → glucosyl-glucosyl-galactosyl-glucosyl-inner core oligosaccharide lipid A + H+ + UDP  (cytoplasm)
   Genes: unknown gene

18. heptosyltransferase IV (LPS core synthesis), EC 2.4.1.56
   ADP-L-glycero-D-manno-heptose + glucosyl-glucosyl-galactosyl-glucosyl-inner core oligosaccharide lipid A → ADP + core oligosaccharide lipid A + H+  (cytoplasm)
   Genes: unknown gene

19. 3-deoxy-D-manno-octulosonic acid transferase, EC 2.4.99.12
   CMP-3-deoxy-D-manno-octulosonate + 2,3,23-Tetrakis(beta-hydroxymyristoyl)-D-glucosaminyl-1,6-beta-D-glucosamine 1,4-bisphosphate → CMP + H+ + KDO-lipid IV(A)  (cytoplasm)
   Genes: g.29550.CDS.3038

20. sedoheptulose 7-phosphate isomerase (reversible), EC 5.3.1.-
   Sedoheptulose 7-phosphate ⇌ D-Glycero-D-manno-heptose 7-phosphate  (cytoplasm)
   Genes: unknown gene

21. D-glycero-D-manno-heptose 7-phosphate kinase, EC 2.7.1.167, 2.7.7.70
   ATP + D-Glycero-D-manno-heptose 7-phosphate → ADP + D-Glycero-D-manno-heptose 1,7-bisphosphate + H+  (cytoplasm)
   Genes: unknown gene

22. D-glycero-D-manno-heptose 1,7-bisphosphate phosphatase, EC 3.1.3.82, 3.1.3.83
   D-Glycero-D-manno-heptose 1,7-bisphosphate + H2O → D-Glycero-D-manno-heptose 1-phosphate + phosphate  (cytoplasm)
   Genes: unknown gene

23. D-glycero-D-manno-hepose 1-phosphate adenyltransferase, EC 2.7.1.167, 2.7.7.70
   ATP + D-Glycero-D-manno-heptose 1-phosphate + H+ → ADP-D-glycero-D-manno-heptose + Diphosphate  (cytoplasm)
   Genes: unknown gene

24. ADP-D-glycero-D-manno-heptose epimerase, EC 5.1.3.20
   ADP-D-glycero-D-manno-heptose → ADP-L-glycero-D-manno-heptose  (cytoplasm)
   Genes: unknown gene

25. dTDP-4-dehydrorhamnose reductase, reversible, EC 1.1.1.133
   dTDP-4-dehydro-6-deoxy-L-mannose(2-) + H+ + NADPH ⇌ dTDP-L-rhamnose + NADP+  (cytoplasm)
   Genes: g.29550.CDS.2827 or g.29550.CDS.722 or g.29550.CDS.170 or g.29550.CDS.2940 or g.29550.CDS.722 or g.29550.CDS.170 or g.29550.CDS.2827 or g.29550.CDS.2940

26. UDP-3-O-acetylglucosamine deacetylase, EC 3.5.1.108
   H2O + UDP-3-O-(3-hydroxytetradecanoyl)-N-acetylglucosamine → acetate + UDP-3-O-(3-hydroxytetradecanoyl)-D-glucosamine  (cytoplasm)
   Genes: unknown gene

27. UDP-3-O-(3-hydroxymyristoyl)glucosamine acyltransferase, EC 2.3.1.191
   (R)-3-Hydroxytetradecanoyl-[acyl-carrier protein] + UDP-3-O-(3-hydroxytetradecanoyl)-D-glucosamine → acyl carrier protein + H+ + UDP-2,3-bis(3-hydroxytetradecanoyl)glucosamine  (cytoplasm)
   Genes: g.29550.CDS.3121

28. Lipid A disaccaride synthase, EC 2.4.1.182
   2,3-Bis(3-hydroxytetradecanoyl)-beta-D-glucosaminyl 1-phosphate + UDP-2,3-bis(3-hydroxytetradecanoyl)glucosamine → H+ + Lipid A Disaccharide + UDP  (cytoplasm)
   Genes: g.29550.CDS.2870

29. Tetraacyldisaccharide 4kinase, EC 2.7.1.130
   ATP + Lipid A Disaccharide → ADP + H+ + 2,3,23-Tetrakis(beta-hydroxymyristoyl)-D-glucosaminyl-1,6-beta-D-glucosamine 1,4-bisphosphate  (cytoplasm)
   Genes: g.29550.CDS.2407

30. UDP-sugar hydrolase, EC 3.6.1.45
   H2O + UDP-2,3-bis(3-hydroxytetradecanoyl)glucosamine → 2 H+ + 2,3-Bis(3-hydroxytetradecanoyl)-beta-D-glucosaminyl 1-phosphate + UMP  (cytoplasm)
   Genes: g.29550.CDS.1225